Glycolysis / Gluconeogenesis - Mycoplasma capricolum subsp. capricolum ATCC 27343
KEGG pathway mcp00010
Organism: Mycoplasma capricolum subsp. capricolum ATCC 27343 (Prokaryotes > Bacteria > Mycoplasmatota > Mycoplasma)
Projected from a reference pathway through KEGG orthologs, so not all of it need apply to this organism.
Class: Metabolism > Carbohydrate metabolism

[Glycolysis, core module involving three-carbon compounds (module M00002, complete in this genome)]
1) Glycerone phosphate <=> D-Glyceraldehyde 3-phosphate. D-Glyceraldehyde 3-phosphate <=> Glycerone phosphate (R01015, EC 5.3.1.1). Catalysed by triosephosphate isomerase (TIM): tpiA (MCAP_0750).
2) D-Glyceraldehyde 3-phosphate <=> 3-Phospho-D-glyceroyl phosphate. D-Glyceraldehyde 3-phosphate + Orthophosphate + NAD+ <=> 3-Phospho-D-glyceroyl phosphate + NADH + H+ (R01061, EC 1.2.1.12). Catalysed by glyceraldehyde 3-phosphate dehydrogenase (phosphorylating): gap (MCAP_0632).
3) 3-Phospho-D-glyceroyl phosphate <=> 3-Phospho-D-glycerate. ATP + 3-Phospho-D-glycerate <=> ADP + 3-Phospho-D-glyceroyl phosphate (R01512, EC 2.7.2.3). Catalysed by phosphoglycerate kinase: pgk (MCAP_0631).
4) 3-Phospho-D-glycerate <=> 2-Phospho-D-glycerate. 2-Phospho-D-glycerate <=> 3-Phospho-D-glycerate (R01518, EC 5.4.2.12). Catalysed by 2,3-bisphosphoglycerate-independent phosphoglycerate mutase: gpmI (MCAP_0752).
5) 2-Phospho-D-glycerate <=> Phosphoenolpyruvate. 2-Phospho-D-glycerate <=> Phosphoenolpyruvate + H2O (R00658, EC 4.2.1.11). Catalysed by enolase 1/2/3: eno (MCAP_0213).
6) Phosphoenolpyruvate => Pyruvate. ATP + Pyruvate <=> ADP + Phosphoenolpyruvate (R00200, EC 2.7.1.40). Catalysed by pyruvate kinase: pyk (MCAP_0221).

[Pyruvate oxidation, pyruvate => acetyl-CoA (module M00307, complete in this genome)]
1) Pyruvate + Thiamin diphosphate => 2-(alpha-Hydroxyethyl)thiamine diphosphate. Pyruvate + Thiamin diphosphate <=> 2-(alpha-Hydroxyethyl)thiamine diphosphate + CO2 (R00014, EC 1.2.4.1). Catalysed by pyruvate dehydrogenase E1 component subunit alpha: pdhA (MCAP_0225); pyruvate dehydrogenase E1 component subunit beta: pdhB (MCAP_0226).
2) 2-(alpha-Hydroxyethyl)thiamine diphosphate + Enzyme N6-(lipoyl)lysine <=> [Dihydrolipoyllysine-residue acetyltransferase] S-acetyldihydrolipoyllysine + Thiamin diphosphate (R03270, EC 1.2.4.1). Catalysed by pyruvate dehydrogenase E1 component subunit alpha: pdhA; pyruvate dehydrogenase E1 component subunit beta: pdhB.
3) [Dihydrolipoyllysine-residue acetyltransferase] S-acetyldihydrolipoyllysine <=> Acetyl-CoA + Enzyme N6-(dihydrolipoyl)lysine. Acetyl-CoA + Enzyme N6-(dihydrolipoyl)lysine <=> CoA + [Dihydrolipoyllysine-residue acetyltransferase] S-acetyldihydrolipoyllysine (R02569, EC 2.3.1.12). Catalysed by pyruvate dehydrogenase E2 component (dihydrolipoyllysine-residue acetyltransferase): pdhC (MCAP_0227).
- Alternative to steps 1-3: Pyruvate => Acetyl-CoA. Pyruvate + CoA + NAD+ <=> Acetyl-CoA + CO2 + NADH + H+ (R00209, EC 1.2.1.104). Catalysed by pyruvate dehydrogenase E1 component subunit alpha: pdhA; pyruvate dehydrogenase E1 component subunit beta: pdhB; dihydrolipoyl dehydrogenase: MCAP_0427, pdhD (MCAP_0228); pyruvate dehydrogenase E2 component (dihydrolipoyllysine-residue acetyltransferase): pdhC.
4) Enzyme N6-(dihydrolipoyl)lysine <=> Enzyme N6-(lipoyl)lysine. Enzyme N6-(dihydrolipoyl)lysine + NAD+ <=> Enzyme N6-(lipoyl)lysine + NADH + H+ (R07618, EC 1.8.1.4). Catalysed by dihydrolipoyl dehydrogenase: MCAP_0427, pdhD.

[Glycolysis (Embden-Meyerhof pathway), glucose => pyruvate (module M00001, partly present)]
1) alpha-D-Glucose => alpha-D-Glucose 6-phosphate. Reaction R01786 or R02189 or R09085. No gene is listed for this step.
2) alpha-D-Glucose 6-phosphate <=> D-Fructose 6-phosphate (R13199, EC 5.3.1.9). Catalysed by glucose-6-phosphate isomerase: pgi (MCAP_0465).
3) D-Fructose 6-phosphate => D-Fructose 1,6-bisphosphate. ATP + D-Fructose 6-phosphate <=> ADP + D-Fructose 1,6-bisphosphate (R00756, EC 2.7.1.11). Catalysed by 6-phosphofructokinase 1: pfkA (MCAP_0220).
4) D-Fructose 1,6-bisphosphate <=> Glycerone phosphate + D-Glyceraldehyde 3-phosphate (R01068, EC 4.1.2.13). Catalysed by fructose-bisphosphate aldolase, class II: fba (MCAP_0136).
5) Glycerone phosphate <=> D-Glyceraldehyde 3-phosphate. Reaction R01015 (tpiA), as in step 1 of module M00002.
6) D-Glyceraldehyde 3-phosphate <=> 3-Phospho-D-glyceroyl phosphate. Reaction R01061 (gap), as in step 2 of module M00002.
7) 3-Phospho-D-glyceroyl phosphate <=> 3-Phospho-D-glycerate. Reaction R01512 (pgk), as in step 3 of module M00002.
8) 3-Phospho-D-glycerate <=> 2-Phospho-D-glycerate. Reaction R01518 (gpmI), as in step 4 of module M00002.
9) 2-Phospho-D-glycerate <=> Phosphoenolpyruvate. Reaction R00658 (eno), as in step 5 of module M00002.
10) Phosphoenolpyruvate => Pyruvate. Reaction R00200 (pyk), as in step 6 of module M00002.

[Further reactions]
- alpha-D-Glucose 6-phosphate <=> beta-D-Glucose 6-phosphate (R02739, EC 5.3.1.9). Catalysed by glucose-6-phosphate isomerase: pgi.
- alpha-D-Glucose 6-phosphate <=> beta-D-Fructose 6-phosphate (R02740, EC 5.3.1.9). Catalysed by glucose-6-phosphate isomerase: pgi.
- D-Glyceraldehyde 3-phosphate => 3-Phospho-D-glycerate. D-Glyceraldehyde 3-phosphate + NADP+ + H2O <=> 3-Phospho-D-glycerate + NADPH + H+ (R01058, EC 1.2.1.9). Catalysed by glyceraldehyde-3-phosphate dehydrogenase (NADP+): MCAP_0461.
- (S)-Lactate <=> Pyruvate. (S)-Lactate + NAD+ <=> Pyruvate + NADH + H+ (R00703, EC 1.1.1.27). Catalysed by L-lactate dehydrogenase: ldh (MCAP_0439).
- D-Glucose 1-phosphate <=> alpha-D-Glucose 6-phosphate (R00959, EC 5.4.2.2). Catalysed by phosphoglucomutase: MCAP_0756.
- D-Glucose => alpha-D-Glucose 6-phosphate. Protein N(pi)-phospho-L-histidine + D-Glucose <=> Protein histidine + alpha-D-Glucose 6-phosphate (R02738, EC 2.7.1.199). Catalysed by sugar PTS system EIIA component: crr (MCAP_0234); glucose PTS system EIICB or EIICBA component: MCAP_0844, ptsG (MCAP_0094); maltose/glucose PTS system EIICB component: MCAP_0787, MCAP_0783.
- Salicin => Salicin 6-phosphate. Protein N(pi)-phospho-L-histidine + Salicin <=> Protein histidine + Salicin 6-phosphate (R04394, EC 2.7.1.-). Catalysed by sugar PTS system EIIA component: crr.
- Arbutin => Arbutin 6-phosphate. Protein N(pi)-phospho-L-histidine + Arbutin <=> Protein histidine + Arbutin 6-phosphate (R05132, EC 2.7.1.-). Catalysed by sugar PTS system EIIA component: crr.

[Modules complete in this genome]
- Glycolysis, core module involving three-carbon compounds (M00002)
- Pyruvate oxidation, pyruvate => acetyl-CoA (M00307)
